Pathway: Vancomycin resistance - Burkholderia pseudomallei MSHR511
KEGG pathway bpsm01502
Organism: Burkholderia pseudomallei MSHR511 (Prokaryotes > Bacteria > Betaproteobacteria > Burkholderia)
Projected from a reference pathway through KEGG orthologs, so not all of it need apply to this organism.
Class: Human Diseases > Drug resistance: antimicrobial

Genes:
ddpX (BBQ_5181): D-alanyl-D-alanine dipeptidase [K08641; EC 3.4.13.22]
BBQ_278: D-alanine--D-alanine ligase family protein [K01921; EC 6.3.2.4]
alr (BBQ_5481): alanine racemase [K01775; EC 5.1.1.1]
alr (BBQ_1157): alanine racemase [K01775; EC 5.1.1.1]
murF (BBQ_272): UDP-N-acetylmuramoyl-tripeptide--D-alanyl-D-alanine ligase family protein [K01929; EC 6.3.2.10]
mraY (BBQ_273): phospho-N-acetylmuramoyl-pentapeptide-transferase [K01000; EC 2.7.8.13]
murG (BBQ_276): undecaprenyldiphospho-muramoylpentapeptide beta-N-acetylglucosaminyltransferase [K02563; EC 2.4.1.227]
